One subsystem of EMBL GEMs Lactobacillus paracasei ATCC 334, a genome-scale metabolic model of Lactobacillus paracasei ATCC 334: 6 reactions and 6 genes.
The model file names no subsystems; reactions are grouped by the subsystem or pathway that their identifiers have in BiGG, VMH, KEGG or MetaCyc, so a group may be only a fragment of its pathway.

1. Beta-glucosidase, EC 3.2.1.74
   H2O + Cellobiose -> 2 D-Glucose  (cytosol)
   Genes: YP_805982.1

2. Beta-glucoside kinase
   ATP + H2O + Cellobiose -> ADP + D-Glucose 6-phosphate + D-Glucose + H+  (cytosol)
   Genes: YP_807899.1

3. Beta-fructofuranosidase
   H2O + Alpha,alpha'-Trehalose 6-phosphate -> D-Fructose + D-Glucose 6-phosphate  (cytosol)
   Genes: YP_805670.1

4. Maltose 6  phosphate glucosidase, EC 3.2.1.122
   H2O + Maltose 6'-phosphate -> D-Glucose 6-phosphate + D-Glucose  (cytosol)
   Genes: YP_805670.1

5. Alpha glucosidase, EC 3.2.1.20
   H2O + Maltose -> 2 D-Glucose  (cytosol)
   Genes: YP_805704.1 or YP_807294.1

6. Maltose phosphorylase, EC 2.4.1.8
   Maltose + Phosphate -> D-Glucose + Beta D Glucose 1 phosphate  (cytosol)
   Genes: YP_806221.1

Subsystem: Starch and sucrose metabolism